One subsystem of AGORA2 Carnobacterium maltaricum DSM 20342, a genome-scale metabolic model of Carnobacterium maltaricum DSM 20342, version 2.01: 3 reactions and 4 genes.
Reactions are grouped by the subsystem they have in other AGORA2 strains.

reaction | equation | compartment | EC | gene rule | PMID
prephenate dehydrogenase | NAD+ + Prephenate => 3-(4-hydroxyphenyl)pyruvate + CO2 + NADH | cytoplasm | 1.3.1.12 | BR77_RS09830 | -
Tyrosine Transaminase | 2-Oxoglutarate + L-tyrosine <=> 3-(4-hydroxyphenyl)pyruvate + L-glutamate | cytoplasm | 2.6.1.1, 2.6.1.5, 2.6.1.57, 2.6.1.9 | BR77_RS09575 or BR77_RS01700 or BR77_RS03385 | -
PrephenateNADP+ oxidoreductase(decarboxylating) | NADP+ + Prephenate => 3-(4-hydroxyphenyl)pyruvate + CO2 + NADPH | cytoplasm | 1.3.1.13 | BR77_RS09830 | -

Subsystem: Tyrosine metabolism